One subsystem of output_orthofinder_from_IAI1 (PaulineGHG/aucomana), a genome-scale metabolic model of an organism or community that the file does not name: 3 reactions and 3 genes.

- S-adenosyl-L-homocysteine + H2O → S-ribosyl-L-homocysteine + adenine in the cytosol. 5'-methylthioadenosine/S-adenosylhomocysteine nucleosidase, encoded by SF0151.
- S-ribosyl-L-homocysteine → L-homocysteine + autoinducer 2 in the cytosol. S-ribosylhomocysteinase, encoded by SF2714.
- O-succinyl-L-homoserine + L-cysteine ⇌ L-cystathionine + H+ + succinate in the cytosol. cystathionine gamma-synthase, PLP-dependent, encoded by SF4017.

Genes: SF0151, SF4017, SF2714

Subsystem: L-cysteine biosynthesis VI (reverse transsulfuration)